# Biosynthesis of secondary metabolites - Jatropha curcas (Barbados nut) (part 1 of 5)
KEGG pathway jcu01110
Organism: Jatropha curcas (Barbados nut) (Eukaryotes > Plants > Eudicots > Spurge family)
The steps and any description are KEGG's general ones. This genome's genes are matched to them by orthology.
Class: Pathway map

Jasmonic acid biosynthesis (module M00113, complete in this genome):
(1) (9Z,12Z,15Z)-Octadecatrienoic acid <=> 13(S)-HPOT. (9Z,12Z,15Z)-Octadecatrienoic acid + Oxygen <=> 13(S)-HPOT (R07869, EC 1.13.11.12). Catalysed by lipoxygenase: 105628660, LOX4 (105631383), 105644143, 105650485, 105650487, LOX6 (119369051).
(2) 13(S)-HPOT <=> (9Z,15Z)-(13S)-12,13-Epoxyoctadeca-9,11,15-trienoic acid. 13(S)-HPOT <=> (9Z,15Z)-(13S)-12,13-Epoxyoctadeca-9,11,15-trienoic acid + H2O (R07863, EC 4.2.1.92). Catalysed by hydroperoxide dehydratase: 105631749, AOS (105633722).
(3) (9Z,15Z)-(13S)-12,13-Epoxyoctadeca-9,11,15-trienoic acid <=> (9S,13S,15Z)-12-Oxophyto-10,15-dienoate (R03402, EC 5.3.99.6). Catalysed by allene oxide cyclase: AOC (105638701), AOC4 (105641985).
(4) (9S,13S,15Z)-12-Oxophyto-10,15-dienoate <=> (9S,13S,15Z)-12-Oxo-10,11-dihydrophyto-15-enoate. (9S,13S,15Z)-12-Oxo-10,11-dihydrophyto-15-enoate + NADP+ <=> (9S,13S,15Z)-12-Oxophyto-10,15-dienoate + NADPH + H+ (R03401, EC 1.3.1.42). Catalysed by 12-oxophytodienoic acid reductase: 105637953, 105638249, 105640522.
(5) (9S,13S,15Z)-12-Oxo-10,11-dihydrophyto-15-enoate <=> OPC8-CoA. ATP + (9S,13S,15Z)-12-Oxo-10,11-dihydrophyto-15-enoate + CoA <=> AMP + Diphosphate + OPC8-CoA (R07887, EC 6.2.1.-). Catalysed by OPC-8:0 CoA ligase 1: 105635256, 105648644.
(6) OPC8-CoA <=> trans-2-Enoyl-OPC8-CoA. OPC8-CoA + FAD <=> trans-2-Enoyl-OPC8-CoA + FADH2 (R07888, EC 1.3.3.6). Catalysed by acyl-CoA oxidase: 105632296, ACX4 (105646577), ACX2 (105650786).
(7) trans-2-Enoyl-OPC8-CoA <=> 3-Oxo-OPC8-CoA. 3-Hydroxy-OPC8-CoA <=> trans-2-Enoyl-OPC8-CoA + H2O (R07889, EC 4.2.1.17). Catalysed by enoyl-CoA hydratase/3-hydroxyacyl-CoA dehydrogenase: AIM1 (105637741), MFP2 (105643451). Alternatively: 3-Hydroxy-OPC8-CoA + NAD+ <=> 3-Oxo-OPC8-CoA + NADH + H+ (R07890, EC 1.1.1.211, 1.1.1.35). Catalysed by enoyl-CoA hydratase/3-hydroxyacyl-CoA dehydrogenase: AIM1, MFP2.
(8) 3-Oxo-OPC8-CoA <=> OPC6-CoA. OPC6-CoA + Acetyl-CoA <=> CoA + 3-Oxo-OPC8-CoA (R07891, EC 2.3.1.16). Catalysed by acetyl-CoA acyltransferase 1: 105644420, 105650375.
(9) OPC6-CoA <=> trans-2-Enoyl-OPC6-CoA. OPC6-CoA + FAD <=> trans-2-Enoyl-OPC6-CoA + FADH2 (R07892, EC 1.3.3.6). Catalysed by acyl-CoA oxidase: 105632296, ACX4, ACX2.
(10) trans-2-Enoyl-OPC6-CoA <=> 3-Oxo-OPC6-CoA. 3-Hydroxy-OPC6-CoA <=> trans-2-Enoyl-OPC6-CoA + H2O (R07893, EC 4.2.1.17). Catalysed by enoyl-CoA hydratase/3-hydroxyacyl-CoA dehydrogenase: AIM1, MFP2. Alternatively: 3-Hydroxy-OPC6-CoA + NAD+ <=> 3-Oxo-OPC6-CoA + NADH + H+ (R07894, EC 1.1.1.211, 1.1.1.35). Catalysed by enoyl-CoA hydratase/3-hydroxyacyl-CoA dehydrogenase: AIM1, MFP2.
(11) 3-Oxo-OPC6-CoA <=> OPC4-CoA. OPC4-CoA + Acetyl-CoA <=> CoA + 3-Oxo-OPC6-CoA (R07895, EC 2.3.1.16). Catalysed by acetyl-CoA acyltransferase 1: 105644420, 105650375.
(12) OPC4-CoA <=> trans-2-Enoyl-OPC4-CoA. OPC4-CoA + FAD <=> trans-2-Enoyl-OPC4-CoA + FADH2 (R07896, EC 1.3.3.6). Catalysed by acyl-CoA oxidase: 105632296, ACX4, ACX2.
(13) trans-2-Enoyl-OPC4-CoA <=> 3-Oxo-OPC4-CoA. 3-Hydroxy-OPC4-CoA <=> trans-2-Enoyl-OPC4-CoA + H2O (R07897, EC 4.2.1.17). Catalysed by enoyl-CoA hydratase/3-hydroxyacyl-CoA dehydrogenase: AIM1, MFP2. Alternatively: 3-Hydroxy-OPC4-CoA + NAD+ <=> 3-Oxo-OPC4-CoA + NADH + H+ (R07898, EC 1.1.1.211, 1.1.1.35). Catalysed by enoyl-CoA hydratase/3-hydroxyacyl-CoA dehydrogenase: AIM1, MFP2.
(14) 3-Oxo-OPC4-CoA <=> (+)-7-Isojasmonic acid CoA. (+)-7-Isojasmonic acid CoA + Acetyl-CoA <=> CoA + 3-Oxo-OPC4-CoA (R07899, EC 2.3.1.16). Catalysed by acetyl-CoA acyltransferase 1: 105644420, 105650375.
(15) (+)-7-Isojasmonic acid CoA => (+)-7-Isojasmonic acid. Reaction R07902. No gene is listed for this step.

Monolignol biosynthesis, phenylalanine/tyrosine => monolignol (module M00039, complete in this genome):
(1) L-Phenylalanine <=> trans-Cinnamate. L-Phenylalanine <=> trans-Cinnamate + Ammonia (R00697, EC 4.3.1.24). Catalysed by phenylalanine ammonia-lyase: 105637929, 105642230, 105642233, 105650921.
(2) trans-Cinnamate <=> 4-Coumarate. trans-Cinnamate + [Reduced NADPH---hemoprotein reductase] + Oxygen <=> 4-Coumarate + [Oxidized NADPH---hemoprotein reductase] + H2O (R02253, EC 1.14.14.91). Catalysed by trans-cinnamate 4-monooxygenase: C4H (105638891), 105643707.
(3) New starting compound: L-Tyrosine <=> 4-Coumarate. Reaction R00737. No gene is listed for this step.
(4) 4-Coumarate <=> p-Coumaroyl-CoA. ATP + 4-Coumarate + CoA <=> AMP + Diphosphate + p-Coumaroyl-CoA (R01616, EC 6.2.1.12). Catalysed by 4-coumarate--CoA ligase: 105628033, 105629481, 105630258, 105634492, 105635600, 105635601, 105640228, 105644777, ACOS5 (105644823), 105649004.
(5) p-Coumaroyl-CoA <=> 4-Hydroxycinnamyl aldehyde. 4-Hydroxycinnamyl aldehyde + CoA + NADP+ <=> p-Coumaroyl-CoA + NADPH + H+ (R01615, EC 1.2.1.44). Catalysed by cinnamoyl-CoA reductase: 105630319.
(6) 4-Hydroxycinnamyl aldehyde <=> 4-Coumaryl alcohol. 4-Hydroxycinnamyl aldehyde + NADPH + H+ <=> 4-Coumaryl alcohol + NADP+ (R07437, EC 1.1.1.195). Catalysed by cinnamyl-alcohol dehydrogenase: 105635302, 105636594, 105637089, 105639773, 105645150, 105645558; cinnamyl-alcohol dehydrogenase: 105635658, 105635659, 105637132.
(7) From the product of step 4: p-Coumaroyl-CoA <=> 4-Coumaroylshikimate. p-Coumaroyl-CoA + Shikimate <=> CoA + 4-Coumaroylshikimate (R02416, EC 2.3.1.133). Catalysed by shikimate O-hydroxycinnamoyltransferase: 105627975, HCT (105630295), 105631637, 105633528, 105633532, 105633533, 105640237, 105641109, 105641133, GLC (105644920), 105644994.
(8) 4-Coumaroylshikimate <=> 5-O-Caffeoylshikimic acid. 4-Coumaroylshikimate + [Reduced NADPH---hemoprotein reductase] + Oxygen <=> 5-O-Caffeoylshikimic acid + [Oxidized NADPH---hemoprotein reductase] + H2O (R06582, EC 1.14.14.96). Catalysed by 5-O-(4-coumaroyl)-D-quinate 3'-monooxygenase: CYP98A3 (105636120).
(9) 5-O-Caffeoylshikimic acid <=> Caffeoyl-CoA. 5-O-Caffeoylshikimic acid + CoA <=> Caffeoyl-CoA + Shikimate (R07433, EC 2.3.1.133). Catalysed by shikimate O-hydroxycinnamoyltransferase: 105627975, HCT, 105631637, 105633528, 105633532, 105633533, 105640237, 105641109, 105641133, GLC, 105644994.
(10) Caffeoyl-CoA <=> Feruloyl-CoA. S-Adenosyl-L-methionine + Caffeoyl-CoA <=> S-Adenosyl-L-homocysteine + Feruloyl-CoA (R01942, EC 2.1.1.104). Catalysed by caffeoyl-CoA O-methyltransferase: 105634141, 105634142, 105634143, 105634145, 105634146, 105634147, 105637791, 105639727, 105639981, 105646284.
(11) Feruloyl-CoA <=> Coniferyl aldehyde. Coniferyl aldehyde + CoA + NADP+ <=> Feruloyl-CoA + NADPH + H+ (R02193, EC 1.2.1.44). Catalysed by cinnamoyl-CoA reductase: 105630319.
(12) Coniferyl aldehyde <=> Coniferyl alcohol. Coniferyl alcohol + NADP+ <=> Coniferyl aldehyde + NADPH + H+ (R02593, EC 1.1.1.195). Catalysed by cinnamyl-alcohol dehydrogenase: 105635302, 105636594, 105637089, 105639773, 105645150, 105645558; cinnamyl-alcohol dehydrogenase: 105635658, 105635659, 105637132.
(13) From the product of step 11: Coniferyl aldehyde <=> 5-Hydroxyconiferaldehyde. Coniferyl aldehyde + NADPH + H+ + Oxygen <=> 5-Hydroxyconiferaldehyde + NADP+ + H2O (R06572, EC 1.14.13.-). Catalysed by ferulate-5-hydroxylase: 105628450.
(14) 5-Hydroxyconiferaldehyde <=> Sinapoyl aldehyde. 5-Hydroxyconiferaldehyde + S-Adenosyl-L-methionine <=> Sinapoyl aldehyde + S-Adenosyl-L-homocysteine (R06576, EC 2.1.1.68). Catalysed by caffeic acid 3-O-methyltransferase / acetylserotonin O-methyltransferase / flavone 3'-O-methyltransferase: 105631282, 105631656, 105632993, 105635946, 105636072, 105639044, 105639046, 105646425, 105646969, 110009243.
(15) Sinapoyl aldehyde <=> Sinapyl alcohol. Sinapyl alcohol + NADP+ <=> Sinapoyl aldehyde + NADPH + H+ (R03918, EC 1.1.1.195). Catalysed by cinnamyl-alcohol dehydrogenase: 105635302, 105636594, 105637089, 105639773, 105645150, 105645558; cinnamyl-alcohol dehydrogenase: 105635658, 105635659, 105637132.

Tocopherol/tocotorienol biosynthesis, homogentisate + phytyl/geranylgeranyl-PP => tocopherol/tocotorienol (module M00112, complete in this genome):
(1) Phytyl diphosphate + Homogentisate <=> 2-Methyl-6-phytylquinol. Phytyl diphosphate + Homogentisate <=> 2-Methyl-6-phytylquinol + Diphosphate + CO2 (R07500, EC 2.5.1.115). Catalysed by homogentisate phytyltransferase / homogentisate geranylgeranyltransferase: HPT1 (105636458), 105638319.
(2) 2-Methyl-6-phytylquinol <=> 2,3-Dimethyl-5-phytylquinol. 2-Methyl-6-phytylquinol + S-Adenosyl-L-methionine <=> 2,3-Dimethyl-5-phytylquinol + S-Adenosyl-L-homocysteine (R07501, EC 2.1.1.295). Catalysed by MPBQ/MSBQ methyltransferase: 105632060, APG1 (105649922).
(3) 2,3-Dimethyl-5-phytylquinol <=> gamma-Tocopherol (R07502, EC 5.5.1.24). Catalysed by tocopherol cyclase: VTE1 (105638244).
(4) gamma-Tocopherol <=> alpha-Tocopherol. S-Adenosyl-L-methionine + gamma-Tocopherol <=> S-Adenosyl-L-homocysteine + alpha-Tocopherol (R07236, EC 2.1.1.95). Catalysed by tocopherol O-methyltransferase: G-TMT (105632484).
(5) From the product of step 1: 2-Methyl-6-phytylquinol <=> delta-Tocopherol (R07503, EC 5.5.1.24). Catalysed by tocopherol cyclase: VTE1.
(6) delta-Tocopherol <=> beta-Tocopherol. delta-Tocopherol + S-Adenosyl-L-methionine <=> beta-Tocopherol + S-Adenosyl-L-homocysteine (R07504, EC 2.1.1.95). Catalysed by tocopherol O-methyltransferase: G-TMT.
(7) From the substrate of step 1: Geranylgeranyl diphosphate + Homogentisate <=> 6-Geranylgeranyl-2-methylbenzene-1,4-diol. Geranylgeranyl diphosphate + Homogentisate <=> Diphosphate + 6-Geranylgeranyl-2-methylbenzene-1,4-diol + CO2 (R10708, EC 2.5.1.116). Catalysed by homogentisate phytyltransferase / homogentisate geranylgeranyltransferase: HPT1, 105638319.
(8) 6-Geranylgeranyl-2-methylbenzene-1,4-diol <=> 6-Geranylgeranyl-2,3-dimethylbenzene-1,4-diol. S-Adenosyl-L-methionine + 6-Geranylgeranyl-2-methylbenzene-1,4-diol <=> S-Adenosyl-L-homocysteine + 6-Geranylgeranyl-2,3-dimethylbenzene-1,4-diol (R10710, EC 2.1.1.295). Catalysed by MPBQ/MSBQ methyltransferase: 105632060, APG1.
(9) 6-Geranylgeranyl-2,3-dimethylbenzene-1,4-diol <=> gamma-Tocotrienol. gamma-Tocotrienol <=> 6-Geranylgeranyl-2,3-dimethylbenzene-1,4-diol (R10624, EC 5.5.1.24). Catalysed by tocopherol cyclase: VTE1.
(10) gamma-Tocotrienol <=> alpha-Tocotrienol. S-Adenosyl-L-methionine + gamma-Tocotrienol <=> S-Adenosyl-L-homocysteine + alpha-Tocotrienol (R10491, EC 2.1.1.95). Catalysed by tocopherol O-methyltransferase: G-TMT.
(11) From the product of step 7: 6-Geranylgeranyl-2-methylbenzene-1,4-diol <=> delta-Tocotrienol. delta-Tocotrienol <=> 6-Geranylgeranyl-2-methylbenzene-1,4-diol (R10623, EC 5.5.1.24). Catalysed by tocopherol cyclase: VTE1.
(12) delta-Tocotrienol <=> beta-Tocotrienol. S-Adenosyl-L-methionine + delta-Tocotrienol <=> S-Adenosyl-L-homocysteine + beta-Tocotrienol (R10492, EC 2.1.1.95). Catalysed by tocopherol O-methyltransferase: G-TMT.

Lycopene biosynthesis, geranylgeranyl-PP => lycopene (module M00097, complete in this genome):
(1) Geranylgeranyl diphosphate <=> Prephytoene diphosphate. 2 Geranylgeranyl diphosphate <=> Diphosphate + Prephytoene diphosphate (R02065, EC 2.5.1.32). Catalysed by 15-cis-phytoene synthase: PSY (105636136), 105644338.
(2) Prephytoene diphosphate <=> 15-cis-Phytoene. Prephytoene diphosphate <=> Diphosphate + 15-cis-Phytoene (R04218, EC 2.5.1.32). Catalysed by 15-cis-phytoene synthase: PSY, 105644338.
(3) 15-cis-Phytoene <=> 15,9'-dicis-Phytofluene. 15-cis-Phytoene + Plastoquinone <=> 15,9'-dicis-Phytofluene + Plastoquinol (R09653, EC 1.3.5.5). Catalysed by 15-cis-phytoene desaturase: PDS3 (105639092).
(4) 15,9'-dicis-Phytofluene <=> 9,15,9'-tricis-zeta-Carotene. 15,9'-dicis-Phytofluene + Plastoquinone <=> 9,15,9'-tricis-zeta-Carotene + Plastoquinol (R09654, EC 1.3.5.5). Catalysed by 15-cis-phytoene desaturase: PDS3.
(5) 9,15,9'-tricis-zeta-Carotene <=> 9,9'-dicis-zeta-Carotene (R09655, EC 5.2.1.12). Catalysed by zeta-carotene isomerase: Z-ISO (105636165).
(6) 9,9'-dicis-zeta-Carotene <=> 7,9,9'-tricis-Neurosporene. 9,9'-dicis-zeta-Carotene + Quinone <=> 7,9,9'-tricis-Neurosporene + Hydroquinone (R09656, EC 1.3.5.6). Catalysed by zeta-carotene desaturase: ZDS (105647663).
(7) 7,9,9'-tricis-Neurosporene <=> 7,9,7',9'-tetracis-Lycopene. 7,9,9'-tricis-Neurosporene + Quinone <=> 7,9,7',9'-tetracis-Lycopene + Hydroquinone (R09658, EC 1.3.5.6). Catalysed by zeta-carotene desaturase: ZDS.
(8) 7,9,7',9'-tetracis-Lycopene <=> Lycopene (R07512, EC 5.2.1.13). Catalysed by prolycopene isomerase: CRTISO (105635773).
(9) From the product of step 2: 15-cis-Phytoene <=> all-trans-Phytofluene. Reaction R09692. No gene is listed for this step.
(10) all-trans-Phytofluene <=> all-trans-zeta-Carotene. all-trans-Phytofluene + Acceptor <=> all-trans-zeta-Carotene + Reduced acceptor (R04787, EC 1.3.5.5). Catalysed by 15-cis-phytoene desaturase: PDS3.
(11) all-trans-zeta-Carotene <=> all-trans-Neurosporene. all-trans-zeta-Carotene + Reduced acceptor + Oxygen <=> all-trans-Neurosporene + 2 H2O + Acceptor (R04798, EC 1.3.5.6). Catalysed by zeta-carotene desaturase: ZDS.
(12) all-trans-Neurosporene <=> Lycopene. all-trans-Neurosporene + Reduced acceptor + Oxygen <=> Lycopene + Acceptor + 2 H2O (R04800, EC 1.3.5.6). Catalysed by zeta-carotene desaturase: ZDS.

Photorespiration (module M00532, complete in this genome):
(1) D-Ribulose 1,5-bisphosphate <=> 2-Phosphoglycolate + 3-Phospho-D-glycerate. D-Ribulose 1,5-bisphosphate + Oxygen <=> 3-Phospho-D-glycerate + 2-Phosphoglycolate (R03140, EC 4.1.1.39). Catalysed by ribulose-bisphosphate carboxylase large chain: 119369516, 119369545, 119369688, 119370675, rbcL (7564870); ribulose-bisphosphate carboxylase small chain: 105635578, 105642030, 105650677.
(2) 2-Phosphoglycolate <=> Glycolate. 2-Phosphoglycolate + H2O <=> Glycolate + Orthophosphate (R01334, EC 3.1.3.18). Catalysed by phosphoglycolate phosphatase: PGLP2 (105636217), 105644917.
(3) Glycolate + Oxygen <=> Glyoxylate + Hydrogen peroxide (R00475, EC 1.1.3.15). Catalysed by (S)-2-hydroxy-acid oxidase: 105631361, 105631362, GOX3 (105634006).
(4) Hydrogen peroxide <=> Oxygen. 2 Hydrogen peroxide <=> Oxygen + 2 H2O (R00009, EC 1.11.1.6). Catalysed by catalase: 105628554, 105635226, 105635227.
(5) From the product of step 3: Glyoxylate + L-Glutamate <=> 2-Oxoglutarate + Glycine. Glycine + 2-Oxoglutarate <=> Glyoxylate + L-Glutamate (R00372, EC 2.6.1.4, 2.6.1.44). Catalysed by alanine-glyoxylate transaminase / (R)-3-amino-2-methylpropionate-pyruvate transaminase: AGT2 (105636516), 105648063; alanine-glyoxylate transaminase / serine-glyoxylate transaminase / serine-pyruvate transaminase: AGT (105635948); glutamate--glyoxylate aminotransferase: AOAT2 (105644652).
- Alternative to step 5: Glyoxylate => Glycine. L-Alanine + Glyoxylate <=> Pyruvate + Glycine (R00369, EC 2.6.1.44). Catalysed by alanine-glyoxylate transaminase / (R)-3-amino-2-methylpropionate-pyruvate transaminase: AGT2, 105648063; alanine-glyoxylate transaminase / serine-glyoxylate transaminase / serine-pyruvate transaminase: AGT; glutamate--glyoxylate aminotransferase: AOAT2.
(6) Glycine <=> L-Serine. 5,10-Methylenetetrahydrofolate + Glycine + H2O <=> Tetrahydrofolate + L-Serine (R00945, EC 2.1.2.1). Catalysed by glycine hydroxymethyltransferase: 105630748, SHM4 (105633138), 105633344, SHM3 (105638171), SHM7 (105638864), SHM1 (105639938).
(7) L-Serine + Glyoxylate <=> Hydroxypyruvate + Glycine (R00588, EC 2.6.1.45). Catalysed by alanine-glyoxylate transaminase / serine-glyoxylate transaminase / serine-pyruvate transaminase: AGT.
(8) Hydroxypyruvate <=> D-Glycerate. D-Glycerate + NAD+ <=> Hydroxypyruvate + NADH + H+ (R01388, EC 1.1.1.29, 1.1.1.81). Catalysed by glycerate dehydrogenase: HPR (105638711); glyoxylate/hydroxypyruvate reductase: 105643081, 105643083, 105645910, 110008591. Alternatively: D-Glycerate + NADP+ <=> Hydroxypyruvate + NADPH + H+ (R01392, EC 1.1.1.79, 1.1.1.81). Catalysed by glyoxylate/hydroxypyruvate reductase: 105643081, 105643083, 105645910, 110008591; glyoxylate/succinic semialdehyde reductase: GLYR2 (105631446), 105643580.
(9) D-Glycerate <=> 3-Phospho-D-glycerate. ATP + D-Glycerate <=> ADP + 3-Phospho-D-glycerate (R01514, EC 2.7.1.31). Catalysed by D-glycerate 3-kinase: 105634939.
(10) From the product of step 7: Glycine <=> Ammonia. Glycine + Tetrahydrofolate + NAD+ <=> 5,10-Methylenetetrahydrofolate + Ammonia + CO2 + NADH + H+ (R01221, EC 1.4.1.27). Catalysed by glycine cleavage system P protein (glycine dehydrogenase): 105638150; dihydrolipoyl dehydrogenase: 105643517, 105643594; glycine cleavage system T protein (aminomethyltransferase): 105649314; glycine cleavage system H protein: 105632726, 105648019.

Valine/isoleucine biosynthesis, pyruvate => valine / 2-oxobutanoate => isoleucine (module M00019, complete in this genome):
(1) Pyruvate <=> (S)-2-Acetolactate. (S)-2-Acetolactate + CO2 <=> 2 Pyruvate (R00226, EC 2.2.1.6). Catalysed by acetolactate synthase I/II/III large subunit: CSR1 (105648795); acetolactate synthase I/III small subunit: 105636661, 105639445.
(2) (S)-2-Acetolactate <=> 3-Hydroxy-3-methyl-2-oxobutanoic acid (R05071, EC 1.1.1.86). Catalysed by ketol-acid reductoisomerase: 105639577, 105649652.
(3) 3-Hydroxy-3-methyl-2-oxobutanoic acid <=> (R)-2,3-Dihydroxy-3-methylbutanoate. (R)-2,3-Dihydroxy-3-methylbutanoate + NADP+ <=> 3-Hydroxy-3-methyl-2-oxobutanoic acid + NADPH + H+ (R04440, EC 1.1.1.86). Catalysed by ketol-acid reductoisomerase: 105639577, 105649652.
- Alternative to steps 2-3: (S)-2-Acetolactate => (R)-2,3-Dihydroxy-3-methylbutanoate. (R)-2,3-Dihydroxy-3-methylbutanoate + NADP+ <=> (S)-2-Acetolactate + NADPH + H+ (R04439, EC 1.1.1.86). Catalysed by ketol-acid reductoisomerase: 105639577, 105649652.
(4) (R)-2,3-Dihydroxy-3-methylbutanoate <=> 3-Methyl-2-oxobutanoic acid. (R)-2,3-Dihydroxy-3-methylbutanoate <=> 3-Methyl-2-oxobutanoic acid + H2O (R04441, EC 4.2.1.9). Catalysed by dihydroxy-acid dehydratase: 105650373.
(5) 3-Methyl-2-oxobutanoic acid <=> L-Valine. L-Valine + 2-Oxoglutarate <=> 3-Methyl-2-oxobutanoic acid + L-Glutamate (R01214, EC 2.6.1.42). Catalysed by branched-chain amino acid aminotransferase: 105630793, 105630794, 105630795, 105639892.
(6) New starting compound: 2-Oxobutanoate <=> (S)-2-Aceto-2-hydroxybutanoate. Pyruvate + 2-Oxobutanoate <=> (S)-2-Aceto-2-hydroxybutanoate + CO2 (R08648, EC 2.2.1.6). Catalysed by acetolactate synthase I/II/III large subunit: CSR1; acetolactate synthase I/III small subunit: 105636661, 105639445.
(7) (S)-2-Aceto-2-hydroxybutanoate <=> (R)-3-Hydroxy-3-methyl-2-oxopentanoate (R05069, EC 1.1.1.86). Catalysed by ketol-acid reductoisomerase: 105639577, 105649652.
(8) (R)-3-Hydroxy-3-methyl-2-oxopentanoate <=> (R)-2,3-Dihydroxy-3-methylpentanoate. (R)-2,3-Dihydroxy-3-methylpentanoate + NADP+ <=> (R)-3-Hydroxy-3-methyl-2-oxopentanoate + NADPH + H+ (R05068, EC 1.1.1.86). Catalysed by ketol-acid reductoisomerase: 105639577, 105649652.
(9) (R)-2,3-Dihydroxy-3-methylpentanoate <=> (S)-3-Methyl-2-oxopentanoic acid. (R)-2,3-Dihydroxy-3-methylpentanoate <=> (S)-3-Methyl-2-oxopentanoic acid + H2O (R05070, EC 4.2.1.9). Catalysed by dihydroxy-acid dehydratase: 105650373.
(10) (S)-3-Methyl-2-oxopentanoic acid <=> L-Isoleucine. L-Isoleucine + 2-Oxoglutarate <=> (S)-3-Methyl-2-oxopentanoic acid + L-Glutamate (R02199, EC 2.6.1.42). Catalysed by branched-chain amino acid aminotransferase: 105630793, 105630794, 105630795, 105639892.

Histidine biosynthesis, PRPP => histidine (module M00026, complete in this genome):
(1) 5-Phospho-alpha-D-ribose 1-diphosphate <=> 1-(5-Phospho-D-ribosyl)-ATP. 1-(5-Phospho-D-ribosyl)-ATP + Diphosphate <=> ATP + 5-Phospho-alpha-D-ribose 1-diphosphate (R01071, EC 2.4.2.17). Catalysed by ATP phosphoribosyltransferase: 105629639.
(2) 1-(5-Phospho-D-ribosyl)-ATP <=> Phosphoribosyl-AMP. 1-(5-Phospho-D-ribosyl)-ATP + H2O <=> Phosphoribosyl-AMP + Diphosphate (R04035, EC 3.6.1.31). Catalysed by phosphoribosyl-AMP cyclohydrolase / phosphoribosyl-ATP pyrophosphohydrolase: AT-IE (105630229).
(3) Phosphoribosyl-AMP <=> 5-(5-Phospho-D-ribosylaminoformimino)-1-(5-phosphoribosyl)-imidazole-4-carboxamide. Phosphoribosyl-AMP + H2O <=> 5-(5-Phospho-D-ribosylaminoformimino)-1-(5-phosphoribosyl)-imidazole-4-carboxamide (R04037, EC 3.5.4.19). Catalysed by phosphoribosyl-AMP cyclohydrolase / phosphoribosyl-ATP pyrophosphohydrolase: AT-IE.
(4) 5-(5-Phospho-D-ribosylaminoformimino)-1-(5-phosphoribosyl)-imidazole-4-carboxamide <=> N-(5'-Phospho-D-1'-ribulosylformimino)-5-amino-1-(5''-phospho-D-ribosyl)-4-imidazolecarboxamide (R04640, EC 5.3.1.16). Catalysed by phosphoribosylformimino-5-aminoimidazole carboxamide ribotide isomerase: APG10 (105634685).
(5) N-(5'-Phospho-D-1'-ribulosylformimino)-5-amino-1-(5''-phospho-D-ribosyl)-4-imidazolecarboxamide <=> D-erythro-1-(Imidazol-4-yl)glycerol 3-phosphate. N-(5'-Phospho-D-1'-ribulosylformimino)-5-amino-1-(5''-phospho-D-ribosyl)-4-imidazolecarboxamide + L-Glutamine <=> D-erythro-1-(Imidazol-4-yl)glycerol 3-phosphate + 1-(5'-Phosphoribosyl)-5-amino-4-imidazolecarboxamide + L-Glutamate (R04558, EC 4.3.2.10). Catalysed by imidazole glycerol-phosphate synthase: AT-HF (105632985).
(6) D-erythro-1-(Imidazol-4-yl)glycerol 3-phosphate <=> 3-(Imidazol-4-yl)-2-oxopropyl phosphate. D-erythro-1-(Imidazol-4-yl)glycerol 3-phosphate <=> 3-(Imidazol-4-yl)-2-oxopropyl phosphate + H2O (R03457, EC 4.2.1.19). Catalysed by imidazoleglycerol-phosphate dehydratase: 105631985.
(7) 3-(Imidazol-4-yl)-2-oxopropyl phosphate <=> L-Histidinol phosphate. L-Histidinol phosphate + 2-Oxoglutarate <=> 3-(Imidazol-4-yl)-2-oxopropyl phosphate + L-Glutamate (R03243, EC 2.6.1.9). Catalysed by histidinol-phosphate aminotransferase: HISN6B (105632137).
(8) L-Histidinol phosphate <=> L-Histidinol. L-Histidinol phosphate + H2O <=> L-Histidinol + Orthophosphate (R03013, EC 3.1.3.15). Catalysed by inositol-phosphate phosphatase / L-galactose 1-phosphate phosphatase / histidinol-phosphatase: IMPL2 (105630124).
(9) L-Histidinol <=> L-Histidinal. L-Histidinol + NAD+ <=> L-Histidinal + NADH + H+ (R03012, EC 1.1.1.23). Catalysed by histidinol dehydrogenase: HDH (105636840).
(10) L-Histidinal <=> L-Histidine. L-Histidinal + H2O + NAD+ <=> L-Histidine + NADH + H+ (R01163, EC 1.1.1.23). Catalysed by histidinol dehydrogenase: HDH.

Phylloquinone biosynthesis, chorismate (+ phytyl-PP) => phylloquinol (module M00932, complete in this genome):
(1) Chorismate <=> Isochorismate (R01717, EC 5.4.4.2). Catalysed by menaquinone-specific isochorismate synthase: EDS16 (105640497); isochorismate synthase / 2-succinyl-5-enolpyruvyl-6-hydroxy-3-cyclohexene-1-carboxylate synthase / 2-succinyl-6-hydroxy-2,4-cyclohexadiene-1-carboxylate synthase / o-succinylbenzoate synthase: PHYLLO (105640708).
(2) Isochorismate <=> 2-Succinyl-5-enolpyruvyl-6-hydroxy-3-cyclohexene-1-carboxylate. Isochorismate + 2-Oxoglutarate <=> 2-Succinyl-5-enolpyruvyl-6-hydroxy-3-cyclohexene-1-carboxylate + CO2 (R08165, EC 2.2.1.9). Catalysed by isochorismate synthase / 2-succinyl-5-enolpyruvyl-6-hydroxy-3-cyclohexene-1-carboxylate synthase / 2-succinyl-6-hydroxy-2,4-cyclohexadiene-1-carboxylate synthase / o-succinylbenzoate synthase: PHYLLO.
(3) 2-Succinyl-5-enolpyruvyl-6-hydroxy-3-cyclohexene-1-carboxylate <=> (1R,6R)-6-Hydroxy-2-succinylcyclohexa-2,4-diene-1-carboxylate. 2-Succinyl-5-enolpyruvyl-6-hydroxy-3-cyclohexene-1-carboxylate <=> (1R,6R)-6-Hydroxy-2-succinylcyclohexa-2,4-diene-1-carboxylate + Pyruvate (R08166, EC 4.2.99.20). Catalysed by isochorismate synthase / 2-succinyl-5-enolpyruvyl-6-hydroxy-3-cyclohexene-1-carboxylate synthase / 2-succinyl-6-hydroxy-2,4-cyclohexadiene-1-carboxylate synthase / o-succinylbenzoate synthase: PHYLLO.
(4) (1R,6R)-6-Hydroxy-2-succinylcyclohexa-2,4-diene-1-carboxylate <=> 2-Succinylbenzoate. 2-Succinylbenzoate + H2O <=> (1R,6R)-6-Hydroxy-2-succinylcyclohexa-2,4-diene-1-carboxylate (R04031, EC 4.2.1.113). Catalysed by isochorismate synthase / 2-succinyl-5-enolpyruvyl-6-hydroxy-3-cyclohexene-1-carboxylate synthase / 2-succinyl-6-hydroxy-2,4-cyclohexadiene-1-carboxylate synthase / o-succinylbenzoate synthase: PHYLLO.
(5) 2-Succinylbenzoate <=> 2-Succinylbenzoyl-CoA. ATP + 2-Succinylbenzoate + CoA <=> AMP + Diphosphate + 2-Succinylbenzoyl-CoA (R04030, EC 6.2.1.26). Catalysed by o-succinylbenzoate---CoA ligase: AAE14 (105644254).
(6) 2-Succinylbenzoyl-CoA <=> 1,4-Dihydroxy-2-naphthoyl-CoA. 2-Succinylbenzoyl-CoA <=> 1,4-Dihydroxy-2-naphthoyl-CoA + H2O (R07263, EC 4.1.3.36). Catalysed by naphthoate synthase: ECHID (105644609).
(7) 1,4-Dihydroxy-2-naphthoyl-CoA <=> 1,4-Dihydroxy-2-naphthoate. 1,4-Dihydroxy-2-naphthoyl-CoA + H2O <=> 1,4-Dihydroxy-2-naphthoate + CoA (R07262, EC 3.1.2.28). Catalysed by 1,4-dihydroxy-2-naphthoyl-CoA hydrolase: DHNAT1 (105643653).
(8) 1,4-Dihydroxy-2-naphthoate => 2-Carboxy-1,4-naphthoquinone. Reaction R12254. No gene is listed for this step.
(9) 2-Carboxy-1,4-naphthoquinone + Phytyl diphosphate <=> 2-Phytyl-1,4-naphthoquinone. Phytyl diphosphate + 2-Carboxy-1,4-naphthoquinone <=> 2-Phytyl-1,4-naphthoquinone + Diphosphate + CO2 (R12255, EC 2.5.1.130). Catalysed by 2-carboxy-1,4-naphthoquinone phytyltransferase: ABC4 (105631592).
(10) 2-Phytyl-1,4-naphthoquinone <=> Demethylphylloquinol. 2-Phytyl-1,4-naphthoquinone + NADPH + H+ <=> Demethylphylloquinol + NADP+ (R11061, EC 1.6.5.12). Catalysed by demethylphylloquinone reductase: NDC1 (105639437).
(11) Demethylphylloquinol <=> Phylloquinol. Demethylphylloquinol + S-Adenosyl-L-methionine <=> Phylloquinol + S-Adenosyl-L-homocysteine (R04994, EC 2.1.1.329). Catalysed by demethylphylloquinol methyltransferase: MENG (105644633).

Riboflavin biosynthesis, plants and bacteria, GTP => riboflavin/FMN/FAD (module M00125, complete in this genome):
(1) GTP <=> 2,5-Diamino-6-(5-phospho-D-ribosylamino)pyrimidin-4(3H)-one. GTP + 4 H2O <=> Formate + 2,5-Diamino-6-(5-phospho-D-ribosylamino)pyrimidin-4(3H)-one + 2 Orthophosphate (R00425, EC 3.5.4.25). Catalysed by 3,4-dihydroxy 2-butanone 4-phosphate synthase / GTP cyclohydrolase II: RIBA3 (105628205), 105641651.
(2) 2,5-Diamino-6-(5-phospho-D-ribosylamino)pyrimidin-4(3H)-one <=> 5-Amino-6-(5'-phosphoribosylamino)uracil. 2,5-Diamino-6-(5-phospho-D-ribosylamino)pyrimidin-4(3H)-one + H2O <=> 5-Amino-6-(5'-phosphoribosylamino)uracil + Ammonia (R03459, EC 3.5.4.26). Catalysed by diaminohydroxyphosphoribosylaminopyrimidine deaminase / 5-amino-6-(5-phosphoribosylamino)uracil reductase: 105642995, 105644880.
(3) 5-Amino-6-(5'-phosphoribosylamino)uracil <=> 5-Amino-6-(5'-phospho-D-ribitylamino)uracil. 5-Amino-6-(5'-phospho-D-ribitylamino)uracil + NADP+ <=> 5-Amino-6-(5'-phosphoribosylamino)uracil + NADPH + H+ (R03458, EC 1.1.1.193). Catalysed by diaminohydroxyphosphoribosylaminopyrimidine deaminase / 5-amino-6-(5-phosphoribosylamino)uracil reductase: 105642995, 105644880.
(4) 5-Amino-6-(5'-phospho-D-ribitylamino)uracil <=> 5-Amino-6-(1-D-ribitylamino)uracil. 5-Amino-6-(5'-phospho-D-ribitylamino)uracil + H2O <=> 5-Amino-6-(1-D-ribitylamino)uracil + Orthophosphate (R07280, EC 3.1.3.104). Catalysed by FMN hydrolase / 5-amino-6-(5-phospho-D-ribitylamino)uracil phosphatase: FHY1 (105639885); 5-amino-6-(5-phospho-D-ribitylamino)uracil phosphatase: 105645812.
(5) New starting compound: D-Ribulose 5-phosphate <=> L-3,4-Dihydroxybutan-2-one 4-phosphate. D-Ribulose 5-phosphate <=> L-3,4-Dihydroxybutan-2-one 4-phosphate + Formate (R07281, EC 4.1.99.12). Catalysed by 3,4-dihydroxy 2-butanone 4-phosphate synthase / GTP cyclohydrolase II: RIBA3, 105641651.
(6) 5-Amino-6-(1-D-ribitylamino)uracil + L-3,4-Dihydroxybutan-2-one 4-phosphate <=> 6,7-Dimethyl-8-(D-ribityl)lumazine. 5-Amino-6-(1-D-ribitylamino)uracil + L-3,4-Dihydroxybutan-2-one 4-phosphate <=> 6,7-Dimethyl-8-(D-ribityl)lumazine + 2 H2O + Orthophosphate (R04457, EC 2.5.1.78). Catalysed by 6,7-dimethyl-8-ribityllumazine synthase: COS1 (105628690).
(7) 6,7-Dimethyl-8-(D-ribityl)lumazine <=> Riboflavin. 2 6,7-Dimethyl-8-(D-ribityl)lumazine <=> Riboflavin + 5-Amino-6-(1-D-ribitylamino)uracil (R00066, EC 2.5.1.9). Catalysed by riboflavin synthase: 105646940.
(8) Riboflavin <=> FMN. ATP + Riboflavin <=> ADP + FMN (R00549, EC 2.7.1.26). Catalysed by riboflavin kinase / FMN hydrolase: 105635708, FMN/FHY (105649462).
(9) FMN <=> FAD. ATP + FMN <=> Diphosphate + FAD (R00161, EC 2.7.7.2). Catalysed by FAD synthetase: 105631174.

C5 isoprenoid biosynthesis, non-mevalonate pathway (module M00096, complete in this genome):
(1) D-Glyceraldehyde 3-phosphate + Pyruvate <=> 1-Deoxy-D-xylulose 5-phosphate. Pyruvate + D-Glyceraldehyde 3-phosphate <=> 1-Deoxy-D-xylulose 5-phosphate + CO2 (R05636, EC 2.2.1.7). Catalysed by 1-deoxy-D-xylulose-5-phosphate synthase: 105628480, 105631848, DXPS3 (105637677), 105641710.
(2) 1-Deoxy-D-xylulose 5-phosphate <=> 2-C-Methyl-D-erythritol 4-phosphate. 2-C-Methyl-D-erythritol 4-phosphate + NADP+ <=> 1-Deoxy-D-xylulose 5-phosphate + NADPH + H+ (R05688, EC 1.1.1.267). Catalysed by 1-deoxy-D-xylulose-5-phosphate reductoisomerase: DXR (105640384).
(3) 2-C-Methyl-D-erythritol 4-phosphate <=> 4-(Cytidine 5'-diphospho)-2-C-methyl-D-erythritol. 2-C-Methyl-D-erythritol 4-phosphate + CTP <=> 4-(Cytidine 5'-diphospho)-2-C-methyl-D-erythritol + Diphosphate (R05633, EC 2.7.7.60). Catalysed by 2-C-methyl-D-erythritol 4-phosphate cytidylyltransferase: ISPD (105639394).
(4) 4-(Cytidine 5'-diphospho)-2-C-methyl-D-erythritol <=> 2-Phospho-4-(cytidine 5'-diphospho)-2-C-methyl-D-erythritol. 4-(Cytidine 5'-diphospho)-2-C-methyl-D-erythritol + ATP <=> 2-Phospho-4-(cytidine 5'-diphospho)-2-C-methyl-D-erythritol + ADP (R05634, EC 2.7.1.148). Catalysed by 4-diphosphocytidyl-2-C-methyl-D-erythritol kinase: CDPMEK (105637184).
(5) 2-Phospho-4-(cytidine 5'-diphospho)-2-C-methyl-D-erythritol <=> 2-C-Methyl-D-erythritol 2,4-cyclodiphosphate. 2-Phospho-4-(cytidine 5'-diphospho)-2-C-methyl-D-erythritol <=> 2-C-Methyl-D-erythritol 2,4-cyclodiphosphate + CMP (R05637, EC 4.6.1.12). Catalysed by 2-C-methyl-D-erythritol 2,4-cyclodiphosphate synthase: ISPF (105645751).
(6) 2-C-Methyl-D-erythritol 2,4-cyclodiphosphate <=> 1-Hydroxy-2-methyl-2-butenyl 4-diphosphate. 2-C-Methyl-D-erythritol 2,4-cyclodiphosphate + 2 Reduced ferredoxin <=> 1-Hydroxy-2-methyl-2-butenyl 4-diphosphate + H2O + 2 Oxidized ferredoxin (R08689, EC 1.17.7.1). Catalysed by (E)-4-hydroxy-3-methylbut-2-enyl-diphosphate synthase: HDS (105628100). Alternatively: 1-Hydroxy-2-methyl-2-butenyl 4-diphosphate + H2O + Oxidized flavodoxin <=> 2-C-Methyl-D-erythritol 2,4-cyclodiphosphate + Reduced flavodoxin (R10859, EC 1.17.7.3). Catalysed by (E)-4-hydroxy-3-methylbut-2-enyl-diphosphate synthase: HDS.
(7) 1-Hydroxy-2-methyl-2-butenyl 4-diphosphate <=> Isopentenyl diphosphate. 1-Hydroxy-2-methyl-2-butenyl 4-diphosphate + 2 Reduced ferredoxin + 2 H+ <=> Isopentenyl diphosphate + 2 Oxidized ferredoxin + H2O (R05884, EC 1.17.7.4). Catalysed by 4-hydroxy-3-methylbut-2-en-1-yl diphosphate reductase: HDR (105631877).
(8) Isopentenyl diphosphate <=> Dimethylallyl diphosphate (R01123, EC 5.3.3.2). Catalysed by isopentenyl-diphosphate Delta-isomerase: 105644876.

Lysine biosynthesis, DAP aminotransferase pathway, aspartate => lysine (module M00527, complete in this genome):
(1) L-Aspartate <=> 4-Phospho-L-aspartate. ATP + L-Aspartate <=> ADP + 4-Phospho-L-aspartate (R00480, EC 2.7.2.4). Catalysed by aspartate kinase: CARAB-AK-LYS (105630203); bifunctional aspartokinase / homoserine dehydrogenase 1: 105637935, 105646399.
(2) 4-Phospho-L-aspartate <=> L-Aspartate 4-semialdehyde. L-Aspartate 4-semialdehyde + Orthophosphate + NADP+ <=> 4-Phospho-L-aspartate + NADPH + H+ (R02291, EC 1.2.1.11). Catalysed by aspartate-semialdehyde dehydrogenase: 105634132.
(3) L-Aspartate 4-semialdehyde <=> (2S,4S)-4-Hydroxy-2,3,4,5-tetrahydrodipicolinate. L-Aspartate 4-semialdehyde + Pyruvate <=> (2S,4S)-4-Hydroxy-2,3,4,5-tetrahydrodipicolinate + H2O (R10147, EC 4.3.3.7). Catalysed by 4-hydroxy-tetrahydrodipicolinate synthase: 105628559, 105628560.
(4) (2S,4S)-4-Hydroxy-2,3,4,5-tetrahydrodipicolinate <=> 2,3,4,5-Tetrahydrodipicolinate. 2,3,4,5-Tetrahydrodipicolinate + NAD+ + H2O <=> (2S,4S)-4-Hydroxy-2,3,4,5-tetrahydrodipicolinate + NADH + H+ (R04198, EC 1.17.1.8). Catalysed by 4-hydroxy-tetrahydrodipicolinate reductase: 105645107. Alternatively: 2,3,4,5-Tetrahydrodipicolinate + NADP+ + H2O <=> (2S,4S)-4-Hydroxy-2,3,4,5-tetrahydrodipicolinate + NADPH + H+ (R04199, EC 1.17.1.8). Catalysed by 4-hydroxy-tetrahydrodipicolinate reductase: 105645107.
(5) 2,3,4,5-Tetrahydrodipicolinate <=> LL-2,6-Diaminoheptanedioate. LL-2,6-Diaminoheptanedioate + 2-Oxoglutarate <=> 2,3,4,5-Tetrahydrodipicolinate + L-Glutamate + H2O (R07613, EC 2.6.1.83). Catalysed by LL-diaminopimelate aminotransferase: AGD2 (105635985), ALD1 (105639025).
(6) LL-2,6-Diaminoheptanedioate <=> meso-2,6-Diaminoheptanedioate (R02735, EC 5.1.1.7). Catalysed by diaminopimelate epimerase: 105636253.
(7) meso-2,6-Diaminoheptanedioate <=> L-Lysine. meso-2,6-Diaminoheptanedioate <=> L-Lysine + CO2 (R00451, EC 4.1.1.20). Catalysed by diaminopimelate decarboxylase: 105630136.

Gibberellin A12 biosynthesis, plants, GAPP => GA12 (module M00927, complete in this genome):
(1) Geranylgeranyl diphosphate <=> ent-Copalyl diphosphate (R02068, EC 5.5.1.13). Catalysed by ent-copalyl diphosphate synthase: GA1 (105649988).
(2) ent-Copalyl diphosphate <=> ent-Kaurene. ent-Copalyl diphosphate <=> ent-Kaurene + Diphosphate (R05092, EC 4.2.3.19). Catalysed by ent-kaurene synthase: GA2 (105631138), 105649262.
(3) ent-Kaurene <=> Kaur-16-en-18-ol. ent-Kaurene + [Reduced NADPH---hemoprotein reductase] + Oxygen <=> Kaur-16-en-18-ol + [Oxidized NADPH---hemoprotein reductase] + H2O (R06291, EC 1.14.14.86). Catalysed by ent-kaurene oxidase: GA3 (105633700).
(4) Kaur-16-en-18-ol <=> Kaur-16-en-18-al. Kaur-16-en-18-ol + [Reduced NADPH---hemoprotein reductase] + Oxygen <=> Kaur-16-en-18-al + [Oxidized NADPH---hemoprotein reductase] + 2 H2O (R06292, EC 1.14.14.86). Catalysed by ent-kaurene oxidase: GA3.
(5) Kaur-16-en-18-al <=> Kaur-16-en-18-oic acid. Kaur-16-en-18-al + [Reduced NADPH---hemoprotein reductase] + Oxygen <=> Kaur-16-en-18-oic acid + [Oxidized NADPH---hemoprotein reductase] + H2O (R06293, EC 1.14.14.86). Catalysed by ent-kaurene oxidase: GA3.
(6) Kaur-16-en-18-oic acid <=> ent-7alpha-Hydroxykaur-16-en-19-oic acid. Kaur-16-en-18-oic acid + [Reduced NADPH---hemoprotein reductase] + Oxygen <=> ent-7alpha-Hydroxykaur-16-en-19-oic acid + [Oxidized NADPH---hemoprotein reductase] + H2O (R06294, EC 1.14.14.107). Catalysed by ent-kaurenoic acid monooxygenase: 105644295.
(7) ent-7alpha-Hydroxykaur-16-en-19-oic acid <=> Gibberellin A12 aldehyde. ent-7alpha-Hydroxykaur-16-en-19-oic acid + [Reduced NADPH---hemoprotein reductase] + Oxygen <=> Gibberellin A12 aldehyde + [Oxidized NADPH---hemoprotein reductase] + 2 H2O (R06295, EC 1.14.14.107). Catalysed by ent-kaurenoic acid monooxygenase: 105644295.
